Glyoxylate cycle; TCA cycle; Dicarboxylate metabolism in an organism or community that the file does not name
Subsystem of iMK_draft04 (jdtibochab/sensitivityAnalysis), a genome-scale metabolic model of an organism or community that the file does not name. It holds 10 reactions and 31 genes.
The model file names no subsystems; reactions are grouped by the subsystem or pathway that their identifiers have in BiGG, VMH, KEGG or MetaCyc, so a group may be only a fragment of its pathway.

reaction | equation | compartment | EC | gene rule | PMID
CSm: Citrate synthase | Acetyl-CoA + H2O + Oxaloacetate => Citrate + CoA + H+ | mitochondria | 2.3.3.1, 2.3.3.16, 2.3.3.3 | CylT021796-RA or CylT026948-RA | -
FUM: Fumarase | Fumarate + H2O <=> L-Malate | cytosol | 4.2.1.2 | CylT004374-RA or CylT004618-RA or CylT007527-RA or CylT010956-RA or CylT013304-RA or CylT014131-RA | -
ICDHxm: Isocitrate dehydrogenase  NAD | Isocitrate + NAD+ => 2-Oxoglutarate + CO2 + NADH | mitochondria | 1.1.1.286, 1.1.1.41 | CylT003112-RA or CylT004080-RA or CylT005010-RA or CylT007237-RA or CylT011536-RA or CylT015695-RA | -
AKGDam: Oxoglutarate dehydrogenase  lipoamide | 2-Oxoglutarate + H+ + Lipoamide C8H15NOS2 => CO2 + S Succinyldihydrolipoamide C12H20NO4S2 | mitochondria | 1.2.4.2 | CylT004014-RA or CylT005908-RA or CylT007362-RA or CylT011303-RA or CylT013049-RA | -
AKGDbm: Oxoglutarate dehydrogenase  dihydrolipoamide S succinyltransferase | CoA + S Succinyldihydrolipoamide C12H20NO4S2 <=> Dihydrolipoamide C8H17NOS2 + Succinyl-CoA | mitochondria | 2.3.1.61 | CylT004013-RA or CylT005113-RA or CylT007362-RA or CylT011303-RA or CylT013048-RA or CylT018361-RA | -
ICL_x: Isocitrate lyase | Isocitrate => Glyoxylate + Succinate | peroxisome/glyoxysome | 4.1.3.1 | CylT012375-RA or CylT029120-RA | -
MALSp: Malate synthase | Acetyl-CoA + Glyoxylate + H2O => CoA + H+ + L-Malate | peroxisome/glyoxysome | 2.3.3.9 | CylT013721-RA or CylT023646-RA | -
GLYCTO1p: (S)-2-hydroxy-acid oxidase | Glycolate C2H3O3 + O2 => Glyoxylate + Hydrogen peroxide | peroxisome/glyoxysome | 1.1.3.15 | CylT016905-RA | -
GOX_m: Glycolate oxidase, mitochondrial | Glycolate C2H3O3 + O2 => Glyoxylate + Hydrogen peroxide | mitochondria | - | CylT001388-RA or CylT013449-RA | -
GLYCLTD_m: Glycerate dehydrogenase | Glyoxylate + H+ + NADH => Glycolate C2H3O3 + NAD+ | mitochondria | - | CylT006798-RA | -

Genes: CylT021796-RA, CylT026948-RA, CylT013721-RA, CylT023646-RA, CylT004013-RA, CylT005113-RA, CylT007362-RA, CylT011303-RA, CylT013048-RA, CylT018361-RA, CylT004014-RA, CylT005908-RA, CylT013049-RA, CylT004374-RA, CylT004618-RA, CylT007527-RA, CylT010956-RA, CylT013304-RA, CylT014131-RA, CylT003112-RA, CylT004080-RA, CylT005010-RA, CylT007237-RA, CylT011536-RA, CylT015695-RA, CylT012375-RA, CylT029120-RA, CylT016905-RA, CylT001388-RA, CylT013449-RA, CylT006798-RA